Transport in Bacillus sp. bc15
Subsystem of Bacillus_sp._bc15 (ranjanpornl/smetana_tests), a genome-scale metabolic model of Bacillus sp. bc15. It holds 68 reactions and 35 genes.
The model file names no subsystems; reactions are grouped by the subsystem or pathway that their identifiers have in BiGG, VMH, KEGG or MetaCyc, so a group may be only a fragment of its pathway.

1. 2  hydroxymethyl phenol transport inout via proton symport (2HXMPt6)
   2 Hydroxymethyl phenol [extracellular space] + H+ [extracellular space] <-> 2 Hydroxymethyl phenol [cytosol] + H+ [cytosol]

2. 2-Oxobutanoate transport (transport mechanism unknown - evidence from biolog data) (2OBUT_Et)
   2-Oxobutanoate [extracellular space] <-> 2-Oxobutanoate [cytosol]

3. 3GMP transport via diffusion (extracellular to cytoplasm) (3GMPtex_1)
   Guanosine 3 phosphate [extracellular space] <-> Guanosine 3 phosphate [cytosol]

4. 6 Phospho D gluconate transport inout via proton symport (6PGCt6)
   6-Phospho-D-gluconate [extracellular space] + H+ [extracellular space] <-> 6-Phospho-D-gluconate [cytosol] + H+ [cytosol]

5. L arabinitol transport via passive diffusion (ABTt_1)
   L Arabinitol [extracellular space] <-> L Arabinitol [cytosol]

6. Acetoacetate transport (transport mechanism unknown - evidence from biolog data) (ACAC_Et)
   Acetoacetate [extracellular space] <-> Acetoacetate [cytosol]

7. N-Acetyl-D-glucosamine 1-phosphate transport (transport mechanism unknown - evidence from biolog data) (ACGAM1P_Et)
   N-Acetyl-D-glucosamine 1-phosphate [extracellular space] <-> N-Acetyl-D-glucosamine 1-phosphate [cytosol]

8. R acetoin diffusion (ACTNdiff)
   R Acetoin [extracellular space] <-> R Acetoin [cytosol]

9. Acetate reversible transport via proton symport (ACt2r_1)
   Acetate [cytosol] + H+ [extracellular space] -> Acetate [extracellular space] + H+ [cytosol]

10. 2-oxoglutarate reversible transport via symport (AKGt2r_1)
   2-Oxoglutarate [cytosol] + H+ [extracellular space] -> 2-Oxoglutarate [extracellular space] + H+ [cytosol]

11. Arginineornithine antiporter (ARGORNt3)
   L-Arginine [extracellular space] + L Ornithine [cytosol] <-> L-Arginine [cytosol] + L Ornithine [extracellular space]

12. L arginine phosphate transport inout via proton symport (ARGPt6)
   L Arginine phosphate [extracellular space] + H+ [extracellular space] <-> L Arginine phosphate [cytosol] + H+ [cytosol]

13. L asparagine reversible transport via proton symport (ASNt2r)
   L-Asparagine [extracellular space] + H+ [extracellular space] -> L-Asparagine [cytosol] + H+ [cytosol]

14. Benzaldehyde transport (BZALt)
   Benzaldehyde [cytosol] <-> Benzaldehyde [extracellular space]

15. Calcium transport inout via proton antiporter (CAt4)
   Calcium [cytosol] + H+ [extracellular space] -> Calcium [extracellular space] + H+ [cytosol]
   Genes: BUA87_RS27435

16. Cellobiose transport (transport mechanism unknown - evidence from biolog data) (CELLB_Et)
   Cellobiose [extracellular space] <-> Cellobiose [cytosol]

17. Citrulline reversible transport via proton symport (CITRt2r)
   L-Citrulline [extracellular space] + H+ [extracellular space] -> L-Citrulline [cytosol] + H+ [cytosol]

18. Citrate transport out via proton antiport (CITt3)
   Citrate [cytosol] + H+ [extracellular space] -> Citrate [extracellular space] + H+ [cytosol]

19. CMP transport inout via proton symport (CMPt6)
   CMP [extracellular space] + H+ [extracellular space] -> CMP [cytosol] + H+ [cytosol]

20. COAt
   CoA [extracellular space] <-> CoA [cytosol]

21. Cobalt (Co+2) transport via diffusion (extracellular to cytoplasm) (COBALTt5)
   Co2+ [cytosol] <-> Co2+ [extracellular space]
   Genes: BUA87_RS01545 or BUA87_RS19010

22. Major Facilitator(MFS) TCDB:2.A.1.14.6 (Clt)
   Chloride [extracellular space] <-> Chloride [cytosol]
   Genes: BUA87_RS15065

23. Dihydroxyacetone transport via facilitated diffusion (DHAt)
   Dihydroxyacetone [extracellular space] <-> Dihydroxyacetone [cytosol]

24. Diacetyl diffusion (DIACTt)
   Diacetyl [cytosol] <-> Diacetyl [extracellular space]

25. Fructose 6-phosphate transport via diffusion (extracellular to cytoplasm) (F6Ptex_1)
   D-Fructose 6-phosphate [extracellular space] <-> D-Fructose 6-phosphate [cytosol]

26. Ferric iron uptake, plasma membrane (FE3t)
   Iron (Fe3+) [extracellular space] <-> Iron (Fe3+) [cytosol]

27. Galactarate transport in via proton symport (GALCTRt2)
   D Galactarate [extracellular space] + H+ [extracellular space] -> D Galactarate [cytosol] + H+ [cytosol]

28. D-Galactarate transport (transport mechanism unknown - evidence from biolog data) (GALCT_D_Et)
   D-Galactarate [extracellular space] <-> D-Galactarate [cytosol]

29. Galactitol transport via PEP:Pyr PTS (GALTpts)
   Galactitol [extracellular space] + Phosphoenolpyruvate [cytosol] -> Galactitol 1-phosphate [cytosol] + Pyruvate [cytosol]
   Genes: BUA87_RS23050

30. Lactose transport via PEP:Pyr PTS (LACpts)
   Lactose [extracellular space] + Phosphoenolpyruvate [cytosol] <-> Lactose-6-phosphate [cytosol] + Pyruvate [cytosol]

31. L-glutamatetransport via diffusion (GLUt3)
   L-Glutamate [cytosol] <-> L-Glutamate [extracellular space]

32. GMP transport inout via proton symport (GMPt6)
   GMP [extracellular space] + H+ [extracellular space] -> GMP [cytosol] + H+ [cytosol]

33. H2CO3TP
   Carbonic acid [extracellular space] <-> Carbonic acid [cytosol]

34. Hydrogen transport (H2td)
   Hydrogen [cytosol] <-> Hydrogen [extracellular space]

35. L histidine reversible transport via proton symport (HISt2r)
   H+ [extracellular space] + L-Histidine [extracellular space] -> H+ [cytosol] + L-Histidine [cytosol]
   Genes: BUA87_RS20715 or BUA87_RS23565

36. Ydroxyphenylacetate transport in via proton symporter (HPACt2r)
   4-Hydroxyphenylacetate [extracellular space] + H+ [extracellular space] -> 4-Hydroxyphenylacetate [cytosol] + H+ [cytosol]

37. Indoleacetaldehyde transport  extracellular (ID3ACALDt)
   Indole 3 acetaldehyde [cytosol] <-> Indole 3 acetaldehyde [extracellular space]

38. L isoleucine reversible transport via proton symport (ILEt2r)
   H+ [extracellular space] + L-Isoleucine [extracellular space] -> H+ [cytosol] + L-Isoleucine [cytosol]
   Genes: BUA87_RS00930 or BUA87_RS18365 or BUA87_RS23320

39. Myo-Inositol transport (transport mechanism unknown - evidence from biolog data) (INOST_Et)
   Myo-Inositol [extracellular space] <-> Myo-Inositol [cytosol]

40. Potassium transport via uniport (facilitated diffusion) (Kt1)
   Potassium [extracellular space] <-> Potassium [cytosol]
   Genes: BUA87_RS21875

41. LACLt2
   L-Lactate [extracellular space] <-> L-Lactate [cytosol]
   Genes: BUA87_RS14120

42. L leucine reversible transport via proton symport (LEUt2r)
   H+ [extracellular space] + L-Leucine [extracellular space] -> H+ [cytosol] + L-Leucine [cytosol]
   Genes: BUA87_RS00930 or BUA87_RS18365

43. L malate reversible transport via proton symport (MALt2r)
   H+ [extracellular space] + L-Malate [extracellular space] -> H+ [cytosol] + L-Malate [cytosol]

44. MAN1P transport inout via proton symport (MAN1Pt6)
   H+ [extracellular space] + D-Mannose 1-phosphate [extracellular space] <-> H+ [cytosol] + D-Mannose 1-phosphate [cytosol]

45. D-mannose transport via PEP:Pyr PTS (MANpts)
   D-Mannose [extracellular space] + Phosphoenolpyruvate [cytosol] -> D-Mannose 6-phosphate [cytosol] + Pyruvate [cytosol]
   Genes: BUA87_RS23050 or (BUA87_RS14300 and BUA87_RS17220 and BUA87_RS17225)

46. L methionine S oxide transport via ABC system (METSabc)
   ATP [cytosol] + H2O [cytosol] + L Methionine S oxide [extracellular space] -> ADP [cytosol] + H+ [cytosol] + L Methionine S oxide [cytosol] + Phosphate [cytosol]
   Genes: BUA87_RS22105 or (BUA87_RS22340 and BUA87_RS22350 and BUA87_RS22355)

47. Magnesium transport in/out via permease (no H+) (MGt5)
   Magnesium [cytosol] <-> Magnesium [extracellular space]
   Genes: BUA87_RS01545 or BUA87_RS03870 or BUA87_RS07180 or BUA87_RS17030 or BUA87_RS19010 or BUA87_RS21345

48. Methanesulfonate transport via ABC system (MSO3abc)
   ATP [cytosol] + H2O [cytosol] + Methanesulfonate [extracellular space] -> ADP [cytosol] + H+ [cytosol] + Methanesulfonate [cytosol] + Phosphate [cytosol]
   Genes: BUA87_RS06135 and BUA87_RS06140 and BUA87_RS06145

49. NADH: quinone oxidoreductas, NQR-type (NADHNQR)
   4 H+ [cytosol] + Sodium [cytosol] + NADH [cytosol] + Ubiquinone-8 [cytosol] -> 3 H+ [periplasm] + Sodium [periplasm] + NAD+ [cytosol] + Ubiquinol-8 [cytosol]

50. OCTSCOA IN (OCTSCOAt)
   Octacosanoyl-CoA [extracellular space] -> Octacosanoyl-CoA [cytosol]

51. OXAt_1
   Oxalate [extracellular space] <-> Oxalate [cytosol]

52. PACt2r
   H+ [extracellular space] + Phenylacetic acid [extracellular space] -> H+ [cytosol] + Phenylacetic acid [cytosol]

53. Phenylethylalcohol transport (PEAt)
   Phenylethyl alcohol [cytosol] <-> Phenylethyl alcohol [extracellular space]

54. Phosphate transport in/out via three Na+ symporter (PIt7)
   3 Sodium [extracellular space] + Phosphate [extracellular space] -> 3 Sodium [cytosol] + Phosphate [cytosol]

55. Propanoyl phosphate transport (transport mechanism unknown - evidence from biolog data) (PPAP_Et)
   Propanoyl phosphate [extracellular space] <-> Propanoyl phosphate [cytosol]

56. Riboflavin transport in via proton symport (RIBFLVt2)
   H+ [extracellular space] + Riboflavin C17H20N4O6 [extracellular space] -> H+ [cytosol] + Riboflavin C17H20N4O6 [cytosol]
   Genes: BUA87_RS10180 and BUA87_RS29515 and BUA87_RS29520 and BUA87_RS29525

57. Nicotinamide riboside transport into periplasm (RNAMtex)
   N Ribosylnicotinamide [extracellular space] -> N Ribosylnicotinamide [periplasm]

58. Nicotinamide riboside transport (RNAMtpp)
   N Ribosylnicotinamide [periplasm] -> N Ribosylnicotinamide [cytosol]
   Genes: BUA87_RS26920

59. Salicin transport via PEP:Pyr PTS (SALCpts)
   Phosphoenolpyruvate [cytosol] + Salicin [extracellular space] -> Pyruvate [cytosol] + Salicin 6-phosphate [cytosol]
   Genes: BUA87_RS17220 and BUA87_RS17225

60. Sulfate transport in via proton symport (SO4t2)
   H+ [extracellular space] + Sulfate [extracellular space] -> H+ [cytosol] + Sulfate [cytosol]
   Genes: BUA87_RS08495 or BUA87_RS13300 or BUA87_RS23515

61. Sulfur diffusion (St)
   Sulfur [extracellular space] <-> Sulfur [cytosol]
   Genes: none (spontaneous)

62. D-tartrate transport (transport mechanism unknown - evidence from biolog data) (TARTR_D_Et)
   D-tartrate [extracellular space] <-> D-tartrate [cytosol]

63. L-tartrate transport (transport mechanism unknown - evidence from biolog data) (TARTR_L_Et)
   L-tartrate [extracellular space] <-> L-tartrate [cytosol]

64. Tartrate/succinate antiporter (TARTRt7)
   Succinate [cytosol] + L-tartrate [extracellular space] <-> Succinate [extracellular space] + L-tartrate [cytosol]

65. L threonine reversible transport via proton symport (THRt2r)
   H+ [extracellular space] + L-Threonine [extracellular space] -> H+ [cytosol] + L-Threonine [cytosol]

66. Facilitated diffusion (r0963)
   Folate [extracellular space] -> Folate [cytosol]
   Genes: BUA87_RS29515 and BUA87_RS29520 and BUA87_RS29525

67. Manganese transport in via proton symport (MNt2)
   H+ [extracellular space] + Manganese [extracellular space] -> H+ [cytosol] + Manganese [cytosol]
   Genes: BUA87_RS00740

68. Mn2t
   2 H+ [extracellular space] + Manganese [cytosol] -> 2 H+ [cytosol] + Manganese [extracellular space]

Genes: BUA87_RS27435, BUA87_RS01545, BUA87_RS19010, BUA87_RS15065, BUA87_RS23050, BUA87_RS20715, BUA87_RS23565, BUA87_RS00930, BUA87_RS18365, BUA87_RS23320, BUA87_RS21875, BUA87_RS14120, BUA87_RS14300, BUA87_RS17220, BUA87_RS17225, BUA87_RS22105, BUA87_RS22340, BUA87_RS22350, BUA87_RS22355, BUA87_RS03870, BUA87_RS07180, BUA87_RS17030, BUA87_RS21345, BUA87_RS00740, BUA87_RS06135, BUA87_RS06140, BUA87_RS06145, BUA87_RS10180, BUA87_RS29515, BUA87_RS29520, BUA87_RS29525, BUA87_RS26920, BUA87_RS08495, BUA87_RS13300, BUA87_RS23515